SRR22360833_bin.5 (ParkinsonLab/Chicken_microbiome): sucrose degradation IV (sucrose phosphorylase)
Organism: an organism or community that the file does not name
4 reactions and 1 gene.
The model file names no subsystems; reactions are grouped by the subsystem or pathway that their identifiers have in BiGG, VMH, KEGG or MetaCyc, so a group may be only a fragment of its pathway.

1. D-glucose-6-phosphate aldose-ketose-isomerase, EC 5.3.1.9
   D-glucose-6-phosphate ⇌ D-fructose-6-phosphate  (cytosol)
   Genes: k141_132894_1088_2110
   KEGG R00771; MetaNetX MNXR106678

2. beta-D-Glucose 6-phosphate ketol-isomerase, EC 5.3.1.9
   beta-D-Glucose 6-phosphate ⇌ D-fructose-6-phosphate  (cytosol)
   Genes: k141_132894_1088_2110

3. alpha-D-Glucose 6-phosphate ketol-isomerase, EC 5.3.1.9
   D-glucose-6-phosphate ⇌ beta-D-Glucose 6-phosphate  (cytosol)
   Genes: k141_132894_1088_2110

4. alpha-D-Glucose 6-phosphate ketol-isomerase, EC 5.3.1.9
   6-O-phosphonato-alpha-D-glucopyranose ⇌ 6-O-phosphonato-beta-D-fructofuranose  (cytosol)
   Genes: k141_132894_1088_2110